L-arginine degradation X (arginine monooxygenase pathway) in an organism or community that the file does not name
Subsystem of CC (cumbof/muODE), a genome-scale metabolic model of an organism or community that the file does not name. It holds 10 reactions and 2 genes.

reaction | equation | compartment | EC | gene rule | PMID
rxn00231_c0: Acetamide amidohydrolase | H2O + Acetamide -> NH3 + Acetate | cytosol | 3.5.1.4 | CP102277_1_2427 | -
rxn00401_c0: L-Arginine:oxygen 2-oxidoreductase (decarboxylating) | O2 + L-Arginine -> H2O + CO2 + 4-Guanidinobutanamide | cytosol | 1.13.12.1 | CP102277_1_81 | -
rxn02275_c0: 4-Guanidinobutanamide amidohydrolase | H2O + 4-Guanidinobutanamide -> NH3 + 4-Guanidinobutanoate | cytosol | 3.5.1.4 | CP102277_1_2427 | -
rxn01462_c0: 4-Guanidinobutanoate amidinohydrolase | H2O + 4-Guanidinobutanoate -> GABA + Urea | cytosol | 3.5.3.7 | - | -
rxn01843_c0: 2-phenylacetamide amidohydrolase | H2O + H+ + 2-Phenylacetamide -> NH3 + PACT | cytosol | 3.5.1.4 | CP102277_1_2427 | -
rxn02222_c0: Indole-3-acetamide amidohydrolase | H2O + Indole-3-acetamide -> NH3 + Indoleacetate | cytosol | 3.5.1.4 | CP102277_1_2427 | -
rxn03839_c0: AMID5 | H2O + Acrylamide -> NH3 + Acrylate | cytosol | 3.5.1.4 | CP102277_1_2427 | -
rxn03869_c0: Acylamide aminohydrolase | H2O + Benzamide -> NH3 + Benzoate | cytosol | 3.5.1.4 | CP102277_1_2427 | -
rxn06522_c0: Monocarboxylic acid amide amidohydrolase | H2O + Monocarboxylic acid amide -> NH3 + Carboxylic acid | cytosol | 3.5.1.4 | CP102277_1_2427 | -
rxn38279_c0: Nicotinamidase | H2O + Nicotinamide -> NH3 + Niacin | cytosol | 3.5.1.4 | CP102277_1_2427 | -

Genes: CP102277_1_2427, CP102277_1_81